# Metabolic pathways - Sphingobacterium multivorum (part 6 of 7)
KEGG pathway smui01100
Organism: Sphingobacterium multivorum (Prokaryotes > Bacteria > Bacteroidota > Sphingobacterium)
Projected from a reference pathway through KEGG orthologs, so not all of it need apply to this organism.

[Further reactions]
* Thiosulfate <=> Sulfite. Thiosulfate + Cyanide ion <=> Sulfite + Thiocyanate (R01931, EC 2.8.1.1). Catalysed by thiosulfate/3-mercaptopyruvate sulfurtransferase: I6J00_22355.
* AMP <=> Adenine. AMP + H2O <=> Adenine + D-Ribose 5-phosphate (R00182, EC 3.2.2.4). Catalysed by AMP nucleosidase: I6J00_07275.
* Adenosine <=> Adenine. Adenosine + Orthophosphate <=> Adenine + alpha-D-Ribose 1-phosphate (R01561, EC 2.4.2.1). Catalysed by purine-nucleoside phosphorylase: I6J00_14945.
* AMP <=> Adenine. AMP + Diphosphate <=> Adenine + 5-Phospho-alpha-D-ribose 1-diphosphate (R00190, EC 2.4.2.7). Catalysed by adenine phosphoribosyltransferase: I6J00_02555.
* ATP <=> 3',5'-Cyclic AMP. ATP <=> 3',5'-Cyclic AMP + Diphosphate (R00089, EC 4.6.1.1). Catalysed by adenylate cyclase: I6J00_08310.
* dATP <=> dADP. dATP + Pyruvate <=> dADP + Phosphoenolpyruvate (R01138, EC 2.7.1.40). Catalysed by pyruvate kinase: pyk.
* dADP <=> dAMP. ATP + dAMP <=> ADP + dADP (R01547, EC 2.7.4.3). Catalysed by adenylate kinase: I6J00_08070.
* dAMP <=> Deoxyadenosine. dAMP + H2O <=> Deoxyadenosine + Orthophosphate (R02088, EC 3.1.3.5). Catalysed by 5'-nucleotidase: I6J00_03860; 5'/3'-nucleotidase: surE.
* Deoxyadenosine <=> Adenine. Deoxyadenosine + Orthophosphate <=> Adenine + 2-Deoxy-D-ribose 1-phosphate (R02557, EC 2.4.2.1). Catalysed by purine-nucleoside phosphorylase: I6J00_14945.
* dAMP <=> Deoxyadenosine. ATP + Deoxyadenosine <=> ADP + dAMP (R02089, EC 2.7.1.76). Catalysed by deoxyadenosine/deoxycytidine kinase: I6J00_00870.
* L-Methionine <=> Methanethiol. L-Methionine + H2O <=> Methanethiol + Ammonia + 2-Oxobutanoate (R00654, EC 4.4.1.11). Catalysed by methionine-gamma-lyase: I6J00_04835.
* L-Methionine <=> L-Methionine S-oxide. L-Methionine + Thioredoxin disulfide + H2O <=> L-Methionine S-oxide + Thioredoxin (R02025, EC 1.8.4.14). Catalysed by L-methionine (R)-S-oxide reductase: I6J00_20335.
* 1-(5'-Phosphoribosyl)-5-amino-4-imidazolecarboxamide <=> 5-Amino-4-imidazolecarboxyamide. 1-(5'-Phosphoribosyl)-5-amino-4-imidazolecarboxamide + Diphosphate <=> 5-Amino-4-imidazolecarboxyamide + 5-Phospho-alpha-D-ribose 1-diphosphate (R04378, EC 2.4.2.7). Catalysed by adenine phosphoribosyltransferase: I6J00_02555.
* Hypoxanthine <=> Deoxyinosine. Deoxyinosine + Orthophosphate <=> Hypoxanthine + 2-Deoxy-D-ribose 1-phosphate (R02748, EC 2.4.2.1). Catalysed by purine-nucleoside phosphorylase: I6J00_14945.
* IMP <=> Hypoxanthine. IMP + Diphosphate <=> Hypoxanthine + 5-Phospho-alpha-D-ribose 1-diphosphate (R01132, EC 2.4.2.8). Catalysed by hypoxanthine phosphoribosyltransferase: hpt.
* Dimethylallyl diphosphate <=> tRNA containing 6-isopentenyladenosine. Dimethylallyl diphosphate + tRNA adenine <=> Diphosphate + tRNA containing 6-isopentenyladenosine (R01122, EC 2.5.1.75). Catalysed by tRNA dimethylallyltransferase: miaA (I6J00_13860), miaA (I6J00_16110).
* 3-Methyl-2-oxobutanoic acid <=> L-Valine. L-Valine + Pyruvate <=> 3-Methyl-2-oxobutanoic acid + L-Alanine (R01215, EC 2.6.1.66). Catalysed by alanine-synthesizing transaminase: I6J00_12785.
* 3-Methyl-2-oxobutanoic acid <=> L-Valine. L-Valine + H2O + NAD+ <=> 3-Methyl-2-oxobutanoic acid + Ammonia + NADH + H+ (R01434, EC 1.4.1.9). Catalysed by leucine dehydrogenase: I6J00_07380.
* (S)-3-Methyl-2-oxopentanoic acid <=> L-Isoleucine. L-Isoleucine + NAD+ + H2O <=> (S)-3-Methyl-2-oxopentanoic acid + Ammonia + NADH + H+ (R02196, EC 1.4.1.9). Catalysed by leucine dehydrogenase: I6J00_07380.
* alpha-D-Glucose <=> D-Fructose (R00878, EC 5.3.1.5). Catalysed by xylose isomerase: xylA (I6J00_11300).
* D-Fructose <=> D-Fructose 6-phosphate. ATP + D-Fructose <=> ADP + D-Fructose 6-phosphate (R00760, EC 2.7.1.4). Catalysed by fructokinase: I6J00_23875.
* D-Fructose 1-phosphate <=> Glycerone phosphate. D-Fructose 1-phosphate <=> Glycerone phosphate + D-Glyceraldehyde (R02568, EC 4.1.2.13). Catalysed by fructose-bisphosphate aldolase, class II: fbaA; fructose-bisphosphate aldolase, class I: I6J00_22485.
* alpha-D-Glucose <=> beta-D-Glucose (R01602, EC 5.1.3.3). Catalysed by aldose 1-epimerase: I6J00_08845, I6J00_14165, I6J00_19925.
* beta-D-Glucose <=> beta-D-Glucose 6-phosphate. ATP + beta-D-Glucose <=> ADP + beta-D-Glucose 6-phosphate (R01600, EC 2.7.1.2). Catalysed by glucokinase: I6J00_10530.
* alpha-D-Glucose <=> Dextrin. Dextrin + H2O <=> D-Glucose + Dextrin (R01791, EC 3.2.1.3). Catalysed by glucan 1,4-alpha-glucosidase: I6J00_10205.
* CTP <=> CMP. CTP + H2O <=> CMP + Diphosphate (R00515, EC 3.6.1.-). Catalysed by nucleoside triphosphate pyrophosphatase: maf (I6J00_20935).
* CMP <=> Cytidine. CMP + H2O <=> Cytidine + Orthophosphate (R00511, EC 3.1.3.5). Catalysed by 5'-nucleotidase: I6J00_03860; 5'/3'-nucleotidase: surE.
* CMP <=> Cytidine. ATP + Cytidine <=> ADP + CMP (R00513, EC 2.7.1.48). Catalysed by uridine kinase: I6J00_07980.
* CMP <=> Cytidine. UTP + Cytidine <=> UDP + CMP (R00516). Catalysed by uridine kinase: I6J00_07980.
* CMP <=> Cytidine. GTP + Cytidine <=> GDP + CMP (R00517, EC 2.7.1.48). Catalysed by uridine kinase: I6J00_07980.
* CMP <=> Cytidine. dATP + Cytidine <=> dADP + CMP (R01548). Catalysed by uridine kinase: I6J00_07980.
* CMP <=> Cytidine. dGTP + Cytidine <=> dGDP + CMP (R02091). Catalysed by uridine kinase: I6J00_07980.
* CMP <=> Cytidine. dCTP + Cytidine <=> dCDP + CMP (R02371). Catalysed by uridine kinase: I6J00_07980.
* CMP <=> Cytidine. dUTP + Cytidine <=> dUDP + CMP (R02372). Catalysed by uridine kinase: I6J00_07980.
* CDP <=> CMP. ATP + CMP <=> ADP + CDP (R00512, EC 2.7.4.25). Catalysed by CMP/dCMP kinase: I6J00_04950.
* dCTP <=> dUTP. dCTP + H2O <=> dUTP + Ammonia (R02325, EC 3.5.4.13). Catalysed by dCTP deaminase: I6J00_15620.
* L-Serine <=> Dehydroalanine. L-Serine <=> Dehydroalanine + H2O (R00590, EC 4.3.1.17). Catalysed by L-serine dehydratase: I6J00_15135.
* L-Serine <=> 5,10-Methylenetetrahydromethanopterin. L-Serine + 5,6,7,8-Tetrahydromethanopterin <=> 5,10-Methylenetetrahydromethanopterin + Glycine + H2O (R09099, EC 2.1.2.1). Catalysed by glycine hydroxymethyltransferase: I6J00_21115.
* Chitin <=> N-Acetyl-D-glucosamine. Chitin + H2O <=> N-Acetyl-D-glucosamine + Chitin (R01206, EC 3.2.1.14). Catalysed by chitinase: I6J00_12345.
* N-Acetyl-D-glucosamine <=> N-Acetyl-D-mannosamine (R01207, EC 5.1.3.8). Catalysed by N-acylglucosamine 2-epimerase: I6J00_22065.
* Chitin <=> Chitobiose. Chitin + H2O <=> Chitobiose + Chitin (R02334, EC 3.2.1.14). Catalysed by chitinase: I6J00_12345.
* Chitobiose <=> N-Acetyl-D-glucosamine. Chitobiose + H2O <=> 2 N-Acetyl-D-glucosamine (R00022, EC 3.2.1.52). Catalysed by beta-N-acetylhexosaminidase: I6J00_15145; hexosaminidase: I6J00_09195, I6J00_17580, I6J00_18315, I6J00_20020, I6J00_20340.
* Uroporphyrinogen I <=> Coproporphyrinogen I. Uroporphyrinogen I <=> Coproporphyrinogen I + 4 CO2 (R04972, EC 4.1.1.37). Catalysed by uroporphyrinogen decarboxylase: I6J00_13140.
* Protoporphyrin <=> Magnesium protoporphyrin. ATP + Protoporphyrin + Magnesium cation + H2O <=> ADP + Orthophosphate + Magnesium protoporphyrin + 2 H+ (R03877, EC 6.6.1.1). Catalysed by magnesium chelatase subunit I: I6J00_01015.
* Heme <=> Heme O. Heme + H2O + trans,trans-Farnesyl diphosphate <=> Heme O + Diphosphate (R07411, EC 2.5.1.141). Catalysed by heme o synthase: cyoE (I6J00_20630).
* Heme O <=> Heme A. Heme O + H2O + 2 Acceptor <=> Heme A + 2 Reduced acceptor (R07412, EC 1.17.99.9). Catalysed by heme a synthase: I6J00_20625.
* Hydroxyproline <=> L-1-Pyrroline-3-hydroxy-5-carboxylate. Hydroxyproline + NAD+ <=> L-1-Pyrroline-3-hydroxy-5-carboxylate + NADH + H+ (R03291, EC 1.5.1.2). Catalysed by pyrroline-5-carboxylate reductase: proC.
* Hydroxyproline <=> L-1-Pyrroline-3-hydroxy-5-carboxylate. Hydroxyproline + NADP+ <=> L-1-Pyrroline-3-hydroxy-5-carboxylate + NADPH + H+ (R03293, EC 1.5.1.2). Catalysed by pyrroline-5-carboxylate reductase: proC.
* alpha-D-Ribose 1-phosphate <=> D-Ribose 5-phosphate (R01057, EC 5.4.2.2). Catalysed by phosphoglucomutase: I6J00_17205.
* UMP <=> UTP. UTP + H2O <=> UMP + Diphosphate (R00662, EC 3.6.1.-). Catalysed by nucleoside triphosphate pyrophosphatase: maf.
* UMP <=> Uridine. UMP + H2O <=> Uridine + Orthophosphate (R00963, EC 3.1.3.5). Catalysed by 5'-nucleotidase: I6J00_03860; 5'/3'-nucleotidase: surE.
* UMP <=> Uracil. UMP + Diphosphate <=> Uracil + 5-Phospho-alpha-D-ribose 1-diphosphate (R00966, EC 2.4.2.9). Catalysed by uracil phosphoribosyltransferase: upp (I6J00_20065); pyrimidine operon attenuation protein / uracil phosphoribosyltransferase: I6J00_13010, pyrR (I6J00_13545).
* UMP <=> Uridine. UTP + Uridine <=> UDP + UMP (R00967). Catalysed by uridine kinase: I6J00_07980.
* UMP <=> Uridine. GTP + Uridine <=> GDP + UMP (R00968, EC 2.7.1.48). Catalysed by uridine kinase: I6J00_07980.
* UMP <=> Uridine. ITP + Uridine <=> IDP + UMP (R00970). Catalysed by uridine kinase: I6J00_07980.
* UMP <=> Uridine. dGTP + Uridine <=> dGDP + UMP (R01880). Catalysed by uridine kinase: I6J00_07980.
* UMP <=> Uridine. dTTP + Uridine <=> dTDP + UMP (R02097). Catalysed by uridine kinase: I6J00_07980.
* UMP <=> Uridine. dCTP + Uridine <=> dCDP + UMP (R02327). Catalysed by uridine kinase: I6J00_07980.
* UMP <=> Uridine. dUTP + Uridine <=> dUDP + UMP (R02332). Catalysed by uridine kinase: I6J00_07980.
* Riboflavin <=> FMN. FMN + H2O <=> Riboflavin + Orthophosphate (R00548, EC 3.1.3.102, 3.1.3.2). Catalysed by tartrate-resistant acid phosphatase type 5: I6J00_02285; FMN hydrolase / 5-amino-6-(5-phospho-D-ribitylamino)uracil phosphatase: I6J00_00230.
* Thiamin diphosphate <=> Thiamin monophosphate. Thiamin diphosphate + H2O <=> Thiamin monophosphate + Orthophosphate (R00615, EC 3.6.1.-). Catalysed by ribosome biogenesis GTPase / thiamine phosphate phosphatase: rsgA.
* Thiamin diphosphate <=> Thiamin triphosphate. Thiamin diphosphate + ADP <=> Thiamin triphosphate + AMP (R11319, EC 2.7.4.3). Catalysed by adenylate kinase: I6J00_08070.
* 1-Phosphatidyl-D-myo-inositol <=> Inositol 1-phosphate. 1-Phosphatidyl-D-myo-inositol + H2O <=> Inositol 1-phosphate + 1,2-Diacyl-sn-glycerol (R03332, EC 3.1.4.3). Catalysed by phospholipase C: I6J00_08910, I6J00_12475, I6J00_18400, I6J00_20950.
* myo-Inositol <=> 2,4,6/3,5-Pentahydroxycyclohexanone. myo-Inositol + NAD+ <=> 2,4,6/3,5-Pentahydroxycyclohexanone + NADH + H+ (R01183, EC 1.1.1.18). Catalysed by myo-inositol 2-dehydrogenase / D-chiro-inositol 1-dehydrogenase: I6J00_05630.
* Menaquinone <=> Menaquinol. Menaquinone + H+ + NADH <=> Menaquinol + NAD+ (R02964, EC 1.6.5.2). Catalysed by NAD(P)H dehydrogenase (quinone): I6J00_22630; NAD(P)H dehydrogenase (quinone): I6J00_24065.
* 2-Polyprenyl-6-methoxy-1,4-benzoquinone <=> 2-Polyprenyl-3-methyl-6-methoxy-1,4-benzoquinone. 2-Polyprenyl-6-methoxy-1,4-benzoquinone + S-Adenosyl-L-methionine <=> 2-Polyprenyl-3-methyl-6-methoxy-1,4-benzoquinone + S-Adenosyl-L-homocysteine (R08774). Catalysed by demethylmenaquinone methyltransferase / 2-methoxy-6-polyprenyl-1,4-benzoquinol methylase: ubiE.
* Links Ubiquinol and Ubiquinone. 2 Ubiquinol + Oxygen + 4 H+ <=> 2 Ubiquinone + 2 H2O + 4 H+ (R11325, EC 7.1.1.7). Catalysed by cytochrome bd ubiquinol oxidase subunit I: I6J00_26005; cytochrome bd ubiquinol oxidase subunit II: cydB (I6J00_26000).
* meso-2,6-Diaminoheptanedioate <=> UDP-N-acetylmuramoyl-L-alanyl-gamma-D-glutamyl-meso-2,6-diaminopimelate. ATP + UDP-N-acetylmuramoyl-L-alanyl-D-glutamate + meso-2,6-Diaminoheptanedioate <=> ADP + Orthophosphate + UDP-N-acetylmuramoyl-L-alanyl-gamma-D-glutamyl-meso-2,6-diaminopimelate (R02788, EC 6.3.2.13). Catalysed by UDP-N-acetylmuramoyl-L-alanyl-D-glutamate--2,6-diaminopimelate ligase: I6J00_22245.
* UDP-N-acetylmuramoyl-L-alanyl-gamma-D-glutamyl-meso-2,6-diaminopimelate <=> UDP-N-acetylmuramoyl-L-alanyl-D-glutamyl-6-carboxy-L-lysyl-D-alanyl-D-alanine. ATP + UDP-N-acetylmuramoyl-L-alanyl-gamma-D-glutamyl-meso-2,6-diaminopimelate + D-Alanyl-D-alanine <=> ADP + Orthophosphate + UDP-N-acetylmuramoyl-L-alanyl-D-glutamyl-6-carboxy-L-lysyl-D-alanyl-D-alanine (R04617, EC 6.3.2.10). Catalysed by Alr-MurF fusion protein: I6J00_11980; UDP-N-acetylmuramoyl-tripeptide--D-alanyl-D-alanine ligase: I6J00_15530.
* UDP-N-acetylmuramoyl-L-alanyl-D-glutamyl-6-carboxy-L-lysyl-D-alanyl-D-alanine <=> Undecaprenyl-diphospho-N-acetylmuramoyl-L-alanyl-D-glutamyl-meso-2,6-diaminopimeloyl-D-alanyl-D-alanine. UDP-N-acetylmuramoyl-L-alanyl-D-glutamyl-6-carboxy-L-lysyl-D-alanyl-D-alanine + di-trans,poly-cis-Undecaprenyl phosphate <=> UMP + Undecaprenyl-diphospho-N-acetylmuramoyl-L-alanyl-D-glutamyl-meso-2,6-diaminopimeloyl-D-alanyl-D-alanine (R05630, EC 2.7.8.13). Catalysed by phospho-N-acetylmuramoyl-pentapeptide-transferase: I6J00_22250.
* Undecaprenyl-diphospho-N-acetylmuramoyl-L-alanyl-D-glutamyl-meso-2,6-diaminopimeloyl-D-alanyl-D-alanine <=> Undecaprenyl-diphospho-N-acetylmuramoyl-(N-acetylglucosamine)-L-alanyl-D-glutamyl-meso-2,6-diaminopimeloyl-D-alanyl-D-alanine. Undecaprenyl-diphospho-N-acetylmuramoyl-L-alanyl-D-glutamyl-meso-2,6-diaminopimeloyl-D-alanyl-D-alanine + UDP-N-acetyl-alpha-D-glucosamine <=> Undecaprenyl-diphospho-N-acetylmuramoyl-(N-acetylglucosamine)-L-alanyl-D-glutamyl-meso-2,6-diaminopimeloyl-D-alanyl-D-alanine + UDP (R05032, EC 2.4.1.227). Catalysed by UDP-N-acetylglucosamine--N-acetylmuramyl-(pentapeptide) pyrophosphoryl-undecaprenol N-acetylglucosamine transferase: murG (I6J00_22265).
* Sucrose <=> D-Glucose + D-Fructose. Sucrose + H2O <=> D-Fructose + D-Glucose (R00801, EC 3.2.1.20, 3.2.1.26). Catalysed by alpha-glucosidase: I6J00_00530; beta-fructofuranosidase: I6J00_23895.
* UDP-glucose <=> alpha,alpha'-Trehalose 6-phosphate. UDP-glucose + alpha-D-Glucose 6-phosphate <=> UDP + alpha,alpha'-Trehalose 6-phosphate (R02737, EC 2.4.1.15). Catalysed by trehalose 6-phosphate synthase/phosphatase: I6J00_04070.
* alpha,alpha'-Trehalose 6-phosphate <=> alpha,alpha-Trehalose. alpha,alpha'-Trehalose 6-phosphate + H2O <=> alpha,alpha-Trehalose + Orthophosphate (R02778, EC 3.1.3.12). Catalysed by trehalose 6-phosphate synthase/phosphatase: I6J00_04070.
* Cellobiose <=> D-Glucose. Cellobiose + H2O <=> 2 D-Glucose (R00306, EC 3.2.1.21). Catalysed by beta-glucosidase: I6J00_02420, I6J00_12930, I6J00_20500, bglX; beta-glucosidase: I6J00_04185.
* Cellodextrin <=> Cellobiose. Cellodextrin + (n-2) H2O <=> (n-2) D-Glucose + Cellobiose (R02887, EC 3.2.1.21). Catalysed by beta-glucosidase: I6J00_02420, I6J00_12930, I6J00_20500, bglX; beta-glucosidase: I6J00_04185.
* beta-D-Glucoside <=> D-Glucose. beta-D-Glucoside + H2O <=> D-Glucose + ROH (R03527, EC 3.2.1.21). Catalysed by beta-glucosidase: I6J00_02420, I6J00_12930, I6J00_20500, bglX; beta-glucosidase: I6J00_04185.
* D-Glucuronolactone <=> D-Glucarate. D-Glucuronolactone + NAD+ + 2 H2O <=> D-Glucarate + NADH + H+ (R02957, EC 1.2.1.3). Catalysed by aldehyde dehydrogenase (NAD+): I6J00_08250, I6J00_21795.
* L-Arabinose <=> L-Ribulose (R01761, EC 5.3.1.4). Catalysed by L-arabinose isomerase: araA (I6J00_14175).
* O-Succinyl-L-homoserine <=> L-Homocysteine. O-Succinyl-L-homoserine + Hydrogen sulfide <=> L-Homocysteine + Succinate (R01288, EC 2.5.1.-). Catalysed by O-succinylhomoserine sulfhydrylase: I6J00_14445.
* Indole-3-acetaldehyde <=> Indole-3-acetate. Indole-3-acetaldehyde + NAD+ + H2O <=> Indole-3-acetate + NADH + H+ (R02678, EC 1.2.1.3). Catalysed by aldehyde dehydrogenase (NAD+): I6J00_08250, I6J00_21795.
* 3-Hydroxyanthranilate <=> Cinnavalininate. 2 3-Hydroxyanthranilate + 4 Oxygen <=> Cinnavalininate + 2 Superoxide + 2 Hydrogen peroxide + 2 H+ (R02670, EC 1.11.1.21, 1.11.1.6). Catalysed by catalase: I6J00_02830; catalase-peroxidase: katG.
* Nicotinate D-ribonucleotide <=> Nicotinate. Nicotinate D-ribonucleotide + Diphosphate + ADP + Orthophosphate <=> Nicotinate + 5-Phospho-alpha-D-ribose 1-diphosphate + ATP + H2O + H+ (R01724, EC 6.3.4.21). Catalysed by nicotinate phosphoribosyltransferase: pncB (I6J00_24160).
* Nicotinate D-ribonucleotide <=> Nicotinate D-ribonucleoside. Nicotinate D-ribonucleotide + H2O <=> Nicotinate D-ribonucleoside + Orthophosphate (R03346, EC 3.1.3.5). Catalysed by 5'-nucleotidase: I6J00_03860; 5'/3'-nucleotidase: surE.
* Nicotinate D-ribonucleoside <=> Nicotinate. Nicotinate D-ribonucleoside + Orthophosphate <=> Nicotinate + alpha-D-Ribose 1-phosphate + H+ (R02295, EC 2.4.2.1). Catalysed by purine-nucleoside phosphorylase: I6J00_14945.
* NAD+ <=> NADP+. ATP + NAD+ <=> ADP + NADP+ (R00104, EC 2.7.1.23). Catalysed by NAD+ kinase: I6J00_25330.
* NAD+ <=> Nicotinamide. NAD+ + Histone N6-acetyl-L-lysine + H2O <=> Nicotinamide + Histone-L-lysine + O-Acetyl-ADP-ribose + H+ (R10633, EC 2.3.1.286). Catalysed by NAD-dependent protein deacetylase/lipoamidase: I6J00_02630.
* NAD+ <=> Nicotinamide. NAD+ + Protein N6-acetyl-L-lysine + H2O <=> Nicotinamide + Protein lysine + O-Acetyl-ADP-ribose + H+ (R10634, EC 2.3.1.286). Catalysed by NAD-dependent protein deacetylase/lipoamidase: I6J00_02630.
* dGDP <=> dGTP. dGTP + Pyruvate <=> dGDP + Phosphoenolpyruvate (R01858, EC 2.7.1.40). Catalysed by pyruvate kinase: pyk.
* dGDP <=> dGMP. ATP + dGMP <=> ADP + dGDP (R02090, EC 2.7.4.8). Catalysed by guanylate kinase: gmk.
* dCDP <=> dCMP. ATP + dCMP <=> ADP + dCDP (R01665, EC 2.7.4.25). Catalysed by CMP/dCMP kinase: I6J00_04950.
* 4-Methyl-2-oxopentanoate <=> L-Leucine. L-Leucine + H2O + NAD+ <=> 4-Methyl-2-oxopentanoate + Ammonia + NADH + H+ (R01088, EC 1.4.1.9). Catalysed by leucine dehydrogenase: I6J00_07380.
* 1,4-beta-D-Mannan <=> D-Mannose. 1,4-beta-D-Mannan + (n-1) H2O <=> n D-Mannose (R01332, EC 3.2.1.78). Catalysed by mannan endo-1,4-beta-mannosidase: I6J00_10120, I6J00_10130.
* L-Galactonate <=> D-Tagaturonate. L-Galactonate + NAD+ <=> D-Tagaturonate + NADH + H+ (R12146, EC 1.1.1.414). Catalysed by L-galactonate 5-dehydrogenase: I6J00_09360.
* L-Alanine <=> Pyruvate. L-Alanine + NAD+ + H2O <=> Pyruvate + Ammonia + NADH + H+ (R00396, EC 1.4.1.1). Catalysed by alanine dehydrogenase: I6J00_18580.
* L-Alanine <=> D-Alanine (R00401, EC 5.1.1.1). Catalysed by Alr-MurF fusion protein: I6J00_11980.
* Indole <=> L-Tryptophan. L-Serine + Indole <=> L-Tryptophan + H2O (R00674, EC 4.2.1.20). Catalysed by tryptophan synthase alpha chain: I6J00_20955; tryptophan synthase beta chain: trpB.
* Pyridoxal phosphate <=> Pyridoxamine phosphate. Pyridoxamine phosphate + H2O + Oxygen <=> Pyridoxal phosphate + Ammonia + Hydrogen peroxide (R00277, EC 1.4.3.5). Catalysed by pyridoxamine 5'-phosphate oxidase: pdxH.
* D-Gluconic acid <=> D-Glucono-1,5-lactone. D-Glucono-1,5-lactone + H2O <=> D-Gluconic acid (R01519, EC 3.1.1.17). Catalysed by gluconolactonase: I6J00_00070, I6J00_05765.
* D-Gluconic acid <=> 6-Phospho-D-gluconate. ATP + D-Gluconic acid <=> ADP + 6-Phospho-D-gluconate (R01737, EC 2.7.1.12). Catalysed by gluconokinase: I6J00_19210.
* 2-Dehydro-3-deoxy-D-gluconate <=> (4S)-4,6-Dihydroxy-2,5-dioxohexanoate. 2-Dehydro-3-deoxy-D-gluconate + NAD+ <=> (4S)-4,6-Dihydroxy-2,5-dioxohexanoate + NADH + H+ (R01542, EC 1.1.1.127). Catalysed by 2-dehydro-3-deoxy-D-gluconate 5-dehydrogenase: I6J00_17000.
* O-Phospho-L-serine <=> L-Cysteine. O-Phospho-L-serine + Hydrogen sulfide <=> L-Cysteine + Orthophosphate (R07274, EC 2.5.1.47). Catalysed by cysteine synthase: I6J00_00505.
* Thiamine <=> 5-(2-Hydroxyethyl)-4-methylthiazole + 4-Amino-5-hydroxymethyl-2-methylpyrimidine. Thiamine + H2O <=> 4-Amino-5-hydroxymethyl-2-methylpyrimidine + 5-(2-Hydroxyethyl)-4-methylthiazole + H+ (R02133, EC 3.5.99.2). Catalysed by thiaminase (transcriptional activator TenA): tenA (I6J00_08635).
* 4-Amino-5-aminomethyl-2-methylpyrimidine <=> 4-Amino-5-hydroxymethyl-2-methylpyrimidine. 4-Amino-5-aminomethyl-2-methylpyrimidine + H2O <=> 4-Amino-5-hydroxymethyl-2-methylpyrimidine + Ammonia (R09993, EC 3.5.99.2). Catalysed by thiaminase (transcriptional activator TenA): tenA.
* Thymidine <=> dTMP. ATP + Thymidine <=> ADP + dTMP (R01567, EC 2.7.1.21). Catalysed by thymidine kinase: I6J00_24700.
* dTTP <=> dTMP. dTTP + H2O <=> dTMP + Diphosphate (R11323, EC 3.6.1.-). Catalysed by nucleoside triphosphate pyrophosphatase: maf.
* Thymidine <=> dTMP. dTMP + H2O <=> Thymidine + Orthophosphate (R01569, EC 3.1.3.5). Catalysed by 5'-nucleotidase: I6J00_03860; 5'/3'-nucleotidase: surE.
* 7,8-Diaminononanoate <=> 8-Amino-7-(carboxyamino)nonanoate. 7,8-Diaminononanoate + CO2 <=> 8-Amino-7-(carboxyamino)nonanoate (R12933, EC 6.3.3.3). Catalysed by dethiobiotin synthetase: bioD.
* 3-Hydroxypimeloyl-CoA <=> 3-Oxopimeloyl-CoA. 3-Hydroxypimeloyl-CoA + NAD+ <=> 3-Oxopimeloyl-CoA + NADH + H+ (R05305, EC 1.1.1.35). Catalysed by 3-hydroxyacyl-CoA dehydrogenase / enoyl-CoA hydratase / 3-hydroxybutyryl-CoA epimerase: I6J00_06680; 3-hydroxyacyl-CoA dehydrogenase: I6J00_14625.
* 3-Oxopimeloyl-CoA <=> Glutaryl-CoA. 3-Oxopimeloyl-CoA + CoA <=> Glutaryl-CoA + Acetyl-CoA (R05586, EC 2.3.1.16). Catalysed by acetyl-CoA acyltransferase: I6J00_14620.
* Biotin <=> Biotinyl-5'-AMP. ATP + Biotin <=> Diphosphate + Biotinyl-5'-AMP (R01074, EC 6.3.4.15). Catalysed by BirA family transcriptional regulator, biotin operon repressor / biotin---[acetyl-CoA-carboxylase] ligase: I6J00_15420.
* Biotinyl-5'-AMP <=> Holo-[carboxylase]. Biotinyl-5'-AMP + Apo-[carboxylase] <=> AMP + Holo-[carboxylase] (R05145, EC 6.3.4.15). Catalysed by BirA family transcriptional regulator, biotin operon repressor / biotin---[acetyl-CoA-carboxylase] ligase: I6J00_15420.
* Urea <=> HCO3-. Urea + 2 H2O <=> HCO3- + 2 Ammonia (R13420, EC 3.5.1.5). Catalysed by urease subunit alpha: ureC (I6J00_08695), ureC (I6J00_19030); urease subunit beta: ureB (I6J00_19025); urease subunit gamma: ureA (I6J00_19020).
* HCO3- <=> CO2. HCO3- + H+ <=> CO2 + H2O (R10092, EC 4.2.1.1). Catalysed by carbonic anhydrase: I6J00_14700, I6J00_17665.
* ADP-glucose <=> alpha-Maltose 1-phosphate. ADP-glucose + D-Glucose 1-phosphate <=> ADP + alpha-Maltose 1-phosphate (R11530, EC 2.4.1.342). Catalysed by alpha-maltose-1-phosphate synthase: I6J00_07225.
* Starch <=> alpha-D-Glucose. Starch + H2O <=> D-Glucose + Starch (R01790, EC 3.2.1.3). Catalysed by glucan 1,4-alpha-glucosidase: I6J00_10205.
* Maltose <=> D-Glucose. Maltose + H2O <=> 2 D-Glucose (R00028, EC 3.2.1.20). Catalysed by alpha-glucosidase: I6J00_00530.
* Maltose <=> D-Glucose. Maltose + Orthophosphate <=> D-Glucose + beta-D-Glucose 1-phosphate (R01555, EC 2.4.1.8). Catalysed by maltose phosphorylase: I6J00_23985.
* Tetrahydrobiopterin <=> 4a-Hydroxytetrahydrobiopterin. L-Phenylalanine + Tetrahydrobiopterin + Oxygen <=> L-Tyrosine + 4a-Hydroxytetrahydrobiopterin (R07211, EC 1.14.16.1). Catalysed by phenylalanine-4-hydroxylase: I6J00_25500.
* Tetrahydrobiopterin <=> 7,8-Dihydrobiopterin. Tetrahydrobiopterin + NADP+ <=> 7,8-Dihydrobiopterin + NADPH + H+ (R11765, EC 1.5.1.3). Catalysed by dihydrofolate reductase: I6J00_06315, I6J00_22395.
* O-Acetyl-L-serine <=> S-Sulfo-L-cysteine. O-Acetyl-L-serine + Thiosulfate <=> S-Sulfo-L-cysteine + Acetate (R03132, EC 2.5.1.144). Catalysed by S-sulfo-L-cysteine synthase (O-acetyl-L-serine-dependent): cysM (I6J00_21845).
* Naringenin 7-O-beta-D-glucoside <=> Naringin. Naringin + H2O <=> Naringenin 7-O-beta-D-glucoside + beta-L-Rhamnose (R13064, EC 3.2.1.40). Catalysed by alpha-L-rhamnosidase: I6J00_06530.
* Naringenin <=> Naringenin 7-O-beta-D-glucoside. Naringenin 7-O-beta-D-glucoside + H2O <=> Naringenin + beta-D-Glucose (R13081, EC 3.2.1.21). Catalysed by beta-glucosidase: I6J00_02420, I6J00_12930, I6J00_20500, bglX; beta-glucosidase: I6J00_04185.
* N-Acetylneuraminate <=> N-Acetyl-D-mannosamine. N-Acetylneuraminate <=> N-Acetyl-D-mannosamine + Pyruvate (R01811, EC 4.1.3.3). Catalysed by N-acetylneuraminate lyase: I6J00_22045.
* (S)-4-Hydroxymandelonitrile <=> Dhurrin. Dhurrin + H2O <=> (S)-4-Hydroxymandelonitrile + beta-D-Glucose (R10035, EC 3.2.1.21). Catalysed by beta-glucosidase: I6J00_02420, I6J00_12930, I6J00_20500, bglX; beta-glucosidase: I6J00_04185.
* N-Acylsphingosine <=> Glucosylceramide. Glucosylceramide + H2O <=> D-Glucose + N-Acylsphingosine (R01498, EC 3.2.1.45). Catalysed by glucosylceramidase: I6J00_10110, I6J00_18490.
* Galactosylceramide <=> GM4. Galactosylceramide + N-Acetylneuraminate <=> GM4 + H2O (R04018, EC 3.2.1.18). Catalysed by sialidase-1: I6J00_22075.
* Galactosylceramide <=> Sulfatide. Sulfatide + H2O <=> Galactosylceramide + Sulfate (R04856, EC 3.1.6.8). Catalysed by arylsulfatase A: I6J00_26025.
* Reduced FMN <=> Prenylated FMNH2. Dimethylallyl phosphate + Reduced FMN <=> Prenylated FMNH2 + Orthophosphate (R11225, EC 2.5.1.129). Catalysed by flavin prenyltransferase: I6J00_07770.
* L-Ribulose 5-phosphate <=> L-Ribulose. ATP + L-Ribulose <=> ADP + L-Ribulose 5-phosphate (R02439, EC 2.7.1.16). Catalysed by L-ribulokinase: I6J00_14185.
* Formaldehyde <=> Formate. Formaldehyde + NAD+ + H2O <=> Formate + NADH + H+ (R00604, EC 1.2.1.46). Catalysed by glutathione-independent formaldehyde dehydrogenase: I6J00_23240.
* S-(Hydroxymethyl)glutathione <=> S-Formylglutathione. S-(Hydroxymethyl)glutathione + NAD+ <=> S-Formylglutathione + NADH + H+ (R06983, EC 1.1.1.284). Catalysed by S-(hydroxymethyl)glutathione dehydrogenase / alcohol dehydrogenase: I6J00_01685.
* Propanoate <=> Propanoyl-CoA. ATP + Propanoate + CoA <=> AMP + Diphosphate + Propanoyl-CoA (R00925, EC 6.2.1.1). Catalysed by acetyl-CoA synthetase: acs.
* D-Tagatose 6-phosphate <=> D-Tagatose 1,6-bisphosphate. D-Tagatose 6-phosphate + ATP <=> D-Tagatose 1,6-bisphosphate + ADP (R03236, EC 2.7.1.11). Catalysed by 6-phosphofructokinase 1: pfkA; 6-phosphofructokinase 2: I6J00_05955.
* D-Tagatose 6-phosphate <=> D-Tagatose 1,6-bisphosphate. CTP + D-Tagatose 6-phosphate <=> CDP + D-Tagatose 1,6-bisphosphate (R03237, EC 2.7.1.11). Catalysed by 6-phosphofructokinase 1: pfkA; 6-phosphofructokinase 2: I6J00_05955.
* D-Tagatose 6-phosphate <=> D-Tagatose 1,6-bisphosphate. UTP + D-Tagatose 6-phosphate <=> UDP + D-Tagatose 1,6-bisphosphate (R03238, EC 2.7.1.11). Catalysed by 6-phosphofructokinase 1: pfkA; 6-phosphofructokinase 2: I6J00_05955.
* D-Tagatose 6-phosphate <=> D-Tagatose 1,6-bisphosphate. ITP + D-Tagatose 6-phosphate <=> IDP + D-Tagatose 1,6-bisphosphate (R03239, EC 2.7.1.11). Catalysed by 6-phosphofructokinase 1: pfkA; 6-phosphofructokinase 2: I6J00_05955.
* Agmatine <=> N-Carbamoylputrescine. Agmatine + H2O <=> N-Carbamoylputrescine + Ammonia (R01416, EC 3.5.3.12). Catalysed by agmatine deiminase: I6J00_07940.
* N-Carbamoylputrescine <=> Putrescine. N-Carbamoylputrescine + H2O <=> Putrescine + CO2 + Ammonia (R01152, EC 3.5.1.53). Catalysed by N-carbamoylputrescine amidase: I6J00_07935.
* 4-Aminobutyraldehyde <=> 4-Aminobutanoate. 4-Aminobutyraldehyde + NADP+ + H2O <=> 4-Aminobutanoate + NADPH + H+ (R01986, EC 1.2.1.3). Catalysed by aldehyde dehydrogenase (NAD+): I6J00_08250, I6J00_21795.
* 4-Aminobutyraldehyde <=> 4-Aminobutanoate. 4-Aminobutyraldehyde + NAD+ + H2O <=> 4-Aminobutanoate + NADH + H+ (R02549, EC 1.2.1.3). Catalysed by aldehyde dehydrogenase (NAD+): I6J00_08250, I6J00_21795.
* 3,4-Dihydroxymandelaldehyde <=> 3,4-Dihydroxyphenylethyleneglycol. 3,4-Dihydroxyphenylethyleneglycol + NAD+ <=> 3,4-Dihydroxymandelaldehyde + NADH + H+ (R04880, EC 1.1.1.1). Catalysed by S-(hydroxymethyl)glutathione dehydrogenase / alcohol dehydrogenase: I6J00_01685; alcohol dehydrogenase, propanol-preferring: I6J00_10615.
* L-Glutamate 5-semialdehyde <=> L-Glutamate. L-Glutamate 5-semialdehyde + NAD+ + H2O <=> L-Glutamate + NADH + H+ (R00245, EC 1.2.1.88). Catalysed by 1-pyrroline-5-carboxylate dehydrogenase: pruA.
* 3'-Phosphoadenylyl sulfate <=> Adenylyl sulfate. 3'-Phosphoadenylyl sulfate + H2O <=> Adenylyl sulfate + Orthophosphate (R00508, EC 3.1.3.7). Catalysed by bifunctional oligoribonuclease and PAP phosphatase NrnA: I6J00_13465.
* D-Galactose <=> D-Tagatose (R13545, EC 5.3.1.4). Catalysed by L-arabinose isomerase: araA.
* Arabinan <=> L-Arabinose. Arabinan + H2O <=> Arabinan + L-Arabinose (R01762, EC 3.2.1.55). Catalysed by alpha-L-arabinofuranosidase: I6J00_14155, I6J00_14160; arabinoxylan arabinofuranohydrolase: I6J00_09400.
* Lactose <=> alpha-D-Glucose + D-Galactose. Lactose + H2O <=> alpha-D-Glucose + D-Galactose (R01678, EC 3.2.1.23). Catalysed by beta-galactosidase: I6J00_00795, I6J00_09165, I6J00_10245, I6J00_20110, I6J00_22965, I6J00_26070.
* Raffinose <=> Melibiose. Raffinose + H2O <=> Melibiose + D-Fructose (R02410, EC 3.2.1.26). Catalysed by beta-fructofuranosidase: I6J00_23895.
* Stachyose <=> D-Gal alpha 1->6D-Gal alpha 1->6D-Glucose. Stachyose + H2O <=> D-Gal alpha 1->6D-Gal alpha 1->6D-Glucose + D-Fructose (R03635, EC 3.2.1.26). Catalysed by beta-fructofuranosidase: I6J00_23895.
* sn-Glycerol 3-phosphate <=> Glycerone phosphate. sn-Glycerol 3-phosphate + NAD+ <=> Glycerone phosphate + NADH + H+ (R00842, EC 1.1.1.94). Catalysed by glycerol-3-phosphate dehydrogenase (NAD(P)+): I6J00_02585, I6J00_06280.
* sn-Glycerol 3-phosphate <=> Glycerone phosphate. sn-Glycerol 3-phosphate + NADP+ <=> Glycerone phosphate + NADPH + H+ (R00844, EC 1.1.1.94). Catalysed by glycerol-3-phosphate dehydrogenase (NAD(P)+): I6J00_02585, I6J00_06280.
* sn-Glycerol 3-phosphate <=> Glycerol. ATP + Glycerol <=> ADP + sn-Glycerol 3-phosphate (R00847, EC 2.7.1.30). Catalysed by glycerol kinase: glpK (I6J00_25355).
* sn-Glycerol 3-phosphate <=> Glycerone phosphate. sn-Glycerol 3-phosphate + FAD <=> Glycerone phosphate + FADH2 (R00848, EC 1.1.5.3). Catalysed by glycerol-3-phosphate dehydrogenase: I6J00_25360.
* sn-Glycerol 3-phosphate <=> 1-Acyl-sn-glycerol 3-phosphate. Acyl phosphate + sn-Glycerol 3-phosphate <=> 1-Acyl-sn-glycerol 3-phosphate + Orthophosphate (R12241, EC 2.3.1.275). Catalysed by acyl phosphate:glycerol-3-phosphate acyltransferase: plsY (I6J00_11220).
